1496.2126.PATRIC.KEGGprot.bhi (csbl/cdifficile_diet_interactions): Riboflavin metabolism
Organism: an organism or community that the file does not name
10 reactions and 14 genes.
The model file names no subsystems; reactions are grouped by the subsystem or pathway that their identifiers have in BiGG, VMH, KEGG or MetaCyc, so a group may be only a fragment of its pathway.
The model names genes by KEGG entries, such as bha:BH0497. These are probably homologs, not this organism's own genes.

1. 5-amino-6-(5-phosphoribitylamino)uracil phosphatase (rxn31834_c), EC 3.1.3.-, 3.1.3.104
   5-Amino-6--5-phosphoribitylaminouracil + H2O -> 4--1-D-Ribitylamino-5-aminouracil + Phosphate  (cytosol)
   Genes: bha:BH0497 or vhl:BME96_15615 or erm:EYR00_04730 or ebm:SG0102_09960 or bso:BSNT_06749 or fpd:CTM68_09610

2. 5-amino-6-(D-ribitylamino)uracil butanedionetransferase (rxn32021_c), EC 2.5.1.78
   3-4-dihydroxy-2-butanone4-phosphate + 4--1-D-Ribitylamino-5-aminouracil -> 2 H2O + Phosphate + H+ + 6-7-Dimethyl-8--1-D-ribityllumazine  (cytosol)
   Genes: cdf:CD630_16970

3. 6,7-Dimethyl-8-(1-D-ribityl)lumazine:6,7-dimethyl-8-(1-D-ribityl) (rxn32591_c), EC 2.5.1.9
   2 6-7-Dimethyl-8--1-D-ribityllumazine + H+ -> Riboflavin + 4--1-D-Ribitylamino-5-aminouracil  (cytosol)
   Genes: cdf:CD630_16990

4. ATP:riboflavin 5'-phosphotransferase (rxn32424_c), EC 2.7.1.26
   Riboflavin + ATP <-> FMN + ADP  (cytosol)
   Genes: fsa:C5Q98_01020 or cdf:CD630_13150 or sbr:SY1_23010

5. ATP:FMN adenylyltransferase (rxn33129_c), EC 2.7.7.2
   ATP + FMN -> PPi + FAD  (cytosol)
   Genes: fsa:C5Q98_01020 or cdf:CD630_13150 or sbr:SY1_23010

6. Fmn Hydrolase (rxn38689_c), EC 3.1.3.-, 3.1.3.102, 3.1.3.2
   H2O + FMN -> Phosphate + H+ + Riboflavin  (cytosol)
   Genes: erm:EYR00_04730 or ebm:SG0102_09960

7. GTP 7,8-8,9-dihydrolase (diphosphate-forming) (rxn32287_c), EC 3.5.4.25
   3 H2O + GTP -> 2,5-Diamino-6-(5'-phosphoribosylamino)-4-pyrimidineone + PPi + Formate + 3 H+  (cytosol)
   Genes: arn:CGK93_10245 or cdf:CD630_16980

8. 2,5-Diamino-6-hydroxy-4-(5-phosphoribosylamino)-pyrimidine 2-aminohydrolase (rxn32932_c), EC 3.5.4.26
   H2O + H+ + 2,5-Diamino-6-(5'-phosphoribosylamino)-4-pyrimidineone -> 5-Amino-6--5-phosphoribosylaminouracil + NH3  (cytosol)
   Genes: cdf:CD630_17000

9. 5-Amino-6-(5-Phosphoribitylamino)Uracil:Nadp+ 1'-Oxidoreductase (rxn33143_c), EC 1.1.1.193
   NADP + 5-Amino-6--5-phosphoribitylaminouracil <-> NADPH + H+ + 5-Amino-6--5-phosphoribosylaminouracil  (cytosol)
   Genes: cdf:CD630_17000

10. 3,4-Dihydroxy-2-butanone 4-phosphate synthase (rxn32814_c), EC 4.1.99.12
   D-Ribulose5-phosphate -> Formate + H+ + 3-4-dihydroxy-2-butanone4-phosphate  (cytosol)
   Genes: cdf:CD630_16980